norspermidine biosynthesis in an organism or community that the file does not name
Subsystem of GCA_000828055.2 (dienerlab/2026_strain_course), a genome-scale metabolic model of an organism or community that the file does not name. It holds 4 reactions and 12 genes.

1. ATP:L-aspartate 4-phosphotransferase, EC 2.7.2.4
   ATP + L-Aspartate <=> ADP + 4-Phospho-L-aspartate  (cytosol)
   Genes: CP010523_2_4378 or CP010523_2_4824 or CP010523_2_4977
   KEGG R00480; MetaNetX MNXR96085

2. L-Aspartate-4-semialdehyde:NADP+ oxidoreductase (phosphorylating), EC 1.2.1.11
   Phosphate + NADP + L-Aspartate4-semialdehyde <=> H+ + NADPH + 4-Phospho-L-aspartate  (cytosol)
   Genes: CP010523_2_1402 or CP010523_2_2455 or CP010523_2_310
   KEGG R02291; MetaNetX MNXR96039

3. L-2,4-diaminobutyrate:2-oxoglutarate 4-aminotransferase, EC 2.6.1.76
   L-Glutamate + L-Aspartate4-semialdehyde <=> 2-Oxoglutarate + L-2,4-Diaminobutyrate  (cytosol)
   Genes: CP010523_2_2413 or CP010523_2_285 or CP010523_2_3099 or CP010523_2_4124 or CP010523_2_604
   KEGG R06977; MetaNetX MNXR97074

4. L-2,4-diaminobutanoate carboxy-lyase, EC 4.1.1.86
   H+ + L-2,4-Diaminobutyrate => CO2 + 1,3-Propanediamine  (cytosol)
   Genes: CP010523_2_2412
   KEGG R07650; MetaNetX MNXR111249

Genes: CP010523_2_4378, CP010523_2_4824, CP010523_2_4977, CP010523_2_1402, CP010523_2_2455, CP010523_2_310, CP010523_2_2413, CP010523_2_285, CP010523_2_3099, CP010523_2_4124, CP010523_2_604, CP010523_2_2412